One subsystem of Lactobacillus casei strain B900021 (Tjmoutinho/Lactobacillus), a genome-scale metabolic model of Lacticaseibacillus casei: 9 reactions and 11 genes.
The model file names no subsystems; reactions are grouped by the subsystem or pathway that their identifiers have in BiGG, VMH, KEGG or MetaCyc, so a group may be only a fragment of its pathway.

1. ATP:(R)-mevalonate 5-phosphotransferase, EC 2.7.1.36
   ATP + Mevalonic acid <=> ADP + H+ + 5-phosphomevalonate  (cytosol)
   Genes: 1582__SBML_DOTPSBML_DOT__peg_._1719 or 1582__SBML_DOTPSBML_DOT__peg_._2835

2. ATP:(R)-5-phosphomevalonate phosphotransferase, EC 2.7.4.2
   ATP + H+ + 5-phosphomevalonate <=> ADP + 5-diphosphomevalonate  (cytosol)
   Genes: 1582__SBML_DOTPSBML_DOT__peg_._1383

3. ATP:(R)-5-diphosphomevalonate carboxy-lyase (adding ATP; isopentenyl-diphosphate-forming), EC 4.1.1.33
   ATP + 5-diphosphomevalonate => ADP + Phosphate + CO2 + Isopentenyldiphosphate  (cytosol)
   Genes: 1582__SBML_DOTPSBML_DOT__peg_._1718

4. trans,trans-Farnesyl-diphosphate:isopentenyl-diphosphate farnesyltranstransferase, EC 2.5.1.29
   Isopentenyldiphosphate + Farnesyldiphosphate => PPi + H+ + Geranylgeranyl diphosphate  (cytosol)
   Genes: (1582__SBML_DOTPSBML_DOT__peg_._1424 or 1582__SBML_DOTPSBML_DOT__peg_._1816) or 1582__SBML_DOTPSBML_DOT__peg_._1815

5. Isopentenyl-diphosphate delta3-delta2-isomerase, EC 5.3.3.2
   Isopentenyldiphosphate <=> DMAPP  (cytosol)
   Genes: 1582__SBML_DOTPSBML_DOT__peg_._1717

6. Dimethylallyl-diphosphate:isopentenyl-diphosphate, EC 2.5.1.1
   Isopentenyldiphosphate + DMAPP => PPi + H+ + Geranyldiphosphate  (cytosol)
   Genes: 1582__SBML_DOTPSBML_DOT__peg_._1785

7. Geranyl-diphosphate:isopentenyl-diphosphate geranyltrans-transferase, EC 2.5.1.10
   Isopentenyldiphosphate + Geranyldiphosphate => PPi + H+ + Farnesyldiphosphate  (cytosol)
   Genes: 1582__SBML_DOTPSBML_DOT__peg_._1785 or 1582__SBML_DOTPSBML_DOT__peg_._1785

8. Undecaprenyl diphosphate synthase, EC 2.5.1.31
   8 Isopentenyldiphosphate + Farnesyldiphosphate <=> 8 PPi + 8 H+ + Bactoprenyl diphosphate  (cytosol)
   Genes: 1582__SBML_DOTPSBML_DOT__peg_._936

9. (R)-Mevalonate:NAD+ oxidoreductase (CoA-acetylating), EC 1.1.1.88
   2 NAD + CoA + Mevalonic acid <=> 2 NADH + 2 H+ + HMG-CoA  (cytosol)
   Genes: 1582__SBML_DOTPSBML_DOT__peg_._889

Subsystem: Terpenoid backbone biosynthesis